One subsystem of EMBL GEMs Nevskia ramosa DSM 11499, a genome-scale metabolic model of Nevskia ramosa DSM 11499: 32 reactions and 19 genes.
The model file names no subsystems; reactions are grouped by the subsystem or pathway that their identifiers have in BiGG, VMH, KEGG or MetaCyc, so a group may be only a fragment of its pathway.

1. 3,4DHBZt2
   3,4-Dihydroxybenzoate [extracellular space] <=> 3,4-Dihydroxybenzoate [periplasm]
   Genes: WP_022976147.1

2. 3OXOADPt LPAREN ex RPAREN
   3-Oxoadipate [extracellular space] <=> 3-Oxoadipate [periplasm]

3. 4-hydroxybenzaldehyde transport via diffusion (extracellular to periplasm)
   4-Hydroxybenzaldehyde [extracellular space] <=> 4-Hydroxybenzaldehyde [periplasm]
   Genes: WP_022978664.1

4. 4-Hydroxybenzoate transport (extracellular)
   4-Hydroxybenzoate [extracellular space] <=> 4-Hydroxybenzoate [periplasm]
   Genes: WP_022978664.1

5. Butanol transport via diffusion (extracellular to periplasm)
   Butanol [extracellular space] <=> Butanol [periplasm]
   Genes: WP_022978664.1

6. Benzoate transport via diffusion (extracellular to periplasm)
   Benzoate [extracellular space] <=> Benzoate [periplasm]
   Genes: WP_022978664.1

7. CHOLS LPAREN ex RPAREN
   Choline sulfate [extracellular space] <=> Choline sulfate [periplasm]
   Genes: WP_022978730.1

8. Cromate transport via diffusion (extracellular to periplasm)
   Chromate [extracellular space] <=> Chromate [periplasm]
   Genes: WP_022978664.1

9. Deoxyadenosine transport via diffusion (extracellular to periplasm)
   Deoxyadenosine [extracellular space] <=> Deoxyadenosine [periplasm]

10. Deoxycytidine transport via diffusion (extracellular to periplasm)
   Deoxycytidine [extracellular space] <=> Deoxycytidine [periplasm]

11. Fatty acid (dodecanoate) transport via facilitated irreversible diffusion (extracellular to periplasm)
   Dodecanoate (n-C12:0) [extracellular space] => Dodecanoate (n-C12:0) [periplasm]
   Genes: WP_022978129.1

12. Fe-enterobactin transport via ton system (extracellular)
   Fe-enterobactin [extracellular space] + H+ [periplasm] => H+ [cytosol] + Fe-enterobactin [periplasm]
   Genes: WP_084711264.1 and WP_084711270.1 and WP_084711644.1

13. Guanine transport via diffusion (extracellular to periplasm)
   Guanine [extracellular space] <=> Guanine [periplasm]
   Genes: WP_022978664.1

14. Hexadecanoate transport via facilitated irreversible diffusion (extracellular to periplasm)
   Hexadecanoate (n-C16:0) [extracellular space] => Hexadecanoate (n-C16:0) [periplasm]
   Genes: WP_022978129.1

15. Hexadecenoate transport via facilitated irreversible diffusion (extracellular to periplasm)
   Hexadecenoate (n-C16:1) [extracellular space] => Hexadecenoate (n-C16:1) [periplasm]
   Genes: WP_022978129.1

16. 4-hydroxyphenylacetate transport via diffusion (extracellular to periplasm)
   4-Hydroxyphenylacetate [extracellular space] <=> 4-Hydroxyphenylacetate [periplasm]
   Genes: WP_022978065.1

17. Isobutyrate transport via diffusion (extracellular to periplasm)
   Isobutyrate [extracellular space] <=> Isobutyrate [periplasm]
   Genes: WP_022978664.1

18. KDO(2)-lipid IV A transport via vector (periplasm to extracellular)
   KDO(2)-lipid IV(A) [periplasm] => KDO(2)-lipid IV(A) [extracellular space]

19. Xylt1
   M-Xylene [extracellular space] <=> M-Xylene [periplasm]

20. Octadecanoate transport via facilitated irreversible diffusion (extracellular to periplasm)
   Octadecanoate (n-C18:0) [extracellular space] => Octadecanoate (n-C18:0) [periplasm]
   Genes: WP_022978129.1

21. Octadecenoate (n-C18:1) transport via facilitated irreversible diffusion (extracellular to periplasm)
   Octadecenoate (n-C18:1) [extracellular space] => Octadecenoate (n-C18:1) [periplasm]
   Genes: WP_022978129.1

22. Oxalate:Formate antiporter (extracellular to periplasm)
   Oxalate [extracellular space] <=> Oxalate [periplasm]
   Genes: WP_022978664.1

23. P Xylt1
   P-methyltoluene [extracellular space] <=> P-methyltoluene [periplasm]

24. Salmochelin S4 Fe III transport via ton system extracellular
   H+ [periplasm] + Salmochelin-S4-Fe-III [extracellular space] => H+ [cytosol] + Salmochelin-S4-Fe-III [periplasm]
   Genes: (WP_022975624.1 and WP_022975675.1 and WP_084711264.1 and WP_084711270.1) or (WP_022975624.1 and WP_028475514.1 and WP_084711264.1 and WP_084711270.1) or (WP_022975733.1 and WP_028475514.1 and WP_084711264.1 and WP_084711270.1)

25. Toluene  outer membrane porin transport
   Toluene [extracellular space] <=> Toluene [periplasm]
   Genes: WP_022977884.1 or WP_022978664.1

26. Tetradecanoate transport via facilitated irreversible diffusion (extracellular to periplasm)
   Tetradecanoate (n-C14:0) [extracellular space] => Tetradecanoate (n-C14:0) [periplasm]
   Genes: WP_022978129.1

27. Tetradecenoate transport via facilitated irreversible diffusion (extracellular to periplasm)
   Tetradecenoate (n-C14:1) [extracellular space] => Tetradecenoate (n-C14:1) [periplasm]
   Genes: WP_022978129.1

28. Vanillin transport via diffusion  extracellular to periplasm
   Vanillin [extracellular space] <=> Vanillin [periplasm]

29. Novobiocin transport via diffusion (extracellular to periplasm)
   Novobiocin [extracellular space] <=> Novobiocin [periplasm]
   Genes: none (spontaneous)

30. Novobiocin transport via TolC system
   H+ [periplasm] + Novobiocin [periplasm] => H+ [cytosol] + Novobiocin [extracellular space]
   Genes: (WP_022975541.1 and WP_022977139.1 and WP_022977140.1) or (WP_022975541.1 and WP_022977140.1 and WP_022977989.1) or (WP_022975753.1 and WP_022977140.1 and WP_022977989.1) or (WP_022976149.1 and WP_022977139.1 and WP_022977140.1) or (WP_022976149.1 and WP_022977140.1 and WP_022977989.1)

31. Rifampin transport via diffusion (extracellular to periplasm)
   Rifampin [extracellular space] <=> Rifampin [periplasm]
   Genes: none (spontaneous)

32. Rifampin transport via TolC system
   H+ [periplasm] + Rifampin [periplasm] => H+ [cytosol] + Rifampin [extracellular space]
   Genes: (WP_022975541.1 and WP_022977139.1 and WP_022977140.1) or (WP_022975541.1 and WP_022977140.1 and WP_022977989.1) or (WP_022975753.1 and WP_022977140.1 and WP_022977989.1) or (WP_022976149.1 and WP_022977139.1 and WP_022977140.1) or (WP_022976149.1 and WP_022977140.1 and WP_022977989.1)

Genes: WP_022976147.1, WP_022978664.1, WP_022978730.1, WP_022978129.1, WP_084711264.1, WP_084711270.1, WP_084711644.1, WP_022978065.1, WP_022975541.1, WP_022977139.1, WP_022977140.1, WP_022977989.1, WP_022975753.1, WP_022976149.1, WP_022975624.1, WP_022975675.1, WP_028475514.1, WP_022975733.1, WP_022977884.1

Subsystem: Transport, Outer Membrane